A KEGG organism pathway
Organism: Microbacterium invictum (Prokaryotes > Bacteria > Actinomycetota > Microbacterium)
The steps and any description are KEGG's general ones. This genome's genes are matched to them by orthology.

[Reaction sequence 1]
(1) Pyruvate => (S)-2-Acetolactate. (S)-2-Acetolactate + CO2 <=> 2 Pyruvate (R00226, EC 2.2.1.6). Catalysed by acetolactate synthase I/II/III large subunit: T9R20_08080; acetolactate synthase I/III small subunit: ilvN (T9R20_08085).
(2) (S)-2-Acetolactate <=> 3-Hydroxy-3-methyl-2-oxobutanoic acid (R05071, EC 1.1.1.86). Catalysed by ketol-acid reductoisomerase: ilvC (T9R20_08090).
(3) 3-Hydroxy-3-methyl-2-oxobutanoic acid => (R)-2,3-Dihydroxy-3-methylbutanoate. (R)-2,3-Dihydroxy-3-methylbutanoate + NADP+ <=> 3-Hydroxy-3-methyl-2-oxobutanoic acid + NADPH + H+ (R04440, EC 1.1.1.86). Catalysed by ketol-acid reductoisomerase: ilvC.
- Alternative to steps 2-3: (S)-2-Acetolactate => (R)-2,3-Dihydroxy-3-methylbutanoate. (R)-2,3-Dihydroxy-3-methylbutanoate + NADP+ <=> (S)-2-Acetolactate + NADPH + H+ (R04439, EC 1.1.1.86). Catalysed by ketol-acid reductoisomerase: ilvC.
(4) (R)-2,3-Dihydroxy-3-methylbutanoate => 3-Methyl-2-oxobutanoic acid. (R)-2,3-Dihydroxy-3-methylbutanoate <=> 3-Methyl-2-oxobutanoic acid + H2O (R04441, EC 4.2.1.9). Catalysed by dihydroxy-acid dehydratase: ilvD (T9R20_08075).
(5) 3-Methyl-2-oxobutanoic acid <=> L-Valine. L-Valine + 2-Oxoglutarate <=> 3-Methyl-2-oxobutanoic acid + L-Glutamate (R01214, EC 2.6.1.42). Catalysed by branched-chain amino acid aminotransferase: T9R20_08130.
(6) New starting compound: 2-Oxobutanoate => (S)-2-Aceto-2-hydroxybutanoate. Pyruvate + 2-Oxobutanoate <=> (S)-2-Aceto-2-hydroxybutanoate + CO2 (R08648, EC 2.2.1.6). Catalysed by acetolactate synthase I/II/III large subunit: T9R20_08080; acetolactate synthase I/III small subunit: ilvN.
(7) (S)-2-Aceto-2-hydroxybutanoate <=> (R)-3-Hydroxy-3-methyl-2-oxopentanoate (R05069, EC 1.1.1.86). Catalysed by ketol-acid reductoisomerase: ilvC.
(8) (R)-3-Hydroxy-3-methyl-2-oxopentanoate => (R)-2,3-Dihydroxy-3-methylpentanoate. (R)-2,3-Dihydroxy-3-methylpentanoate + NADP+ <=> (R)-3-Hydroxy-3-methyl-2-oxopentanoate + NADPH + H+ (R05068, EC 1.1.1.86). Catalysed by ketol-acid reductoisomerase: ilvC.
(9) (R)-2,3-Dihydroxy-3-methylpentanoate => (S)-3-Methyl-2-oxopentanoic acid. (R)-2,3-Dihydroxy-3-methylpentanoate <=> (S)-3-Methyl-2-oxopentanoic acid + H2O (R05070, EC 4.2.1.9). Catalysed by dihydroxy-acid dehydratase: ilvD.
(10) (S)-3-Methyl-2-oxopentanoic acid <=> L-Isoleucine. L-Isoleucine + 2-Oxoglutarate <=> (S)-3-Methyl-2-oxopentanoic acid + L-Glutamate (R02199, EC 2.6.1.42). Catalysed by branched-chain amino acid aminotransferase: T9R20_08130.

[Reaction sequence 2]
(1) Oxaloacetate + Acetyl-CoA => Citrate. Citrate + CoA <=> Acetyl-CoA + H2O + Oxaloacetate (R00351, EC 2.3.3.1, 2.3.3.5). Catalysed by citrate synthase: T9R20_07560; 2-methylcitrate synthase: T9R20_02760.
(2) Citrate => Isocitrate. Citrate <=> cis-Aconitate + H2O (R01325, EC 4.2.1.3). Catalysed by aconitate hydratase A / 2-methylisocitrate dehydratase: T9R20_09995. Then: Isocitrate <=> cis-Aconitate + H2O (R01900, EC 4.2.1.3). Catalysed by aconitate hydratase A / 2-methylisocitrate dehydratase: T9R20_09995. Alternatively: Citrate <=> Isocitrate (R01324, EC 4.2.1.3). Catalysed by aconitate hydratase A / 2-methylisocitrate dehydratase: T9R20_09995.
(3) Isocitrate => 2-Oxoglutarate. Isocitrate + NADP+ <=> Oxalosuccinate + NADPH + H+ (R01899, EC 1.1.1.42). Catalysed by isocitrate dehydrogenase: T9R20_12900. Then: Oxalosuccinate <=> 2-Oxoglutarate + CO2 (R00268, EC 1.1.1.42). Catalysed by isocitrate dehydrogenase: T9R20_12900. Alternatively: Isocitrate + NADP+ <=> 2-Oxoglutarate + CO2 + NADPH + H+ (R00267, EC 1.1.1.42). Catalysed by isocitrate dehydrogenase: T9R20_12900.

[Reaction sequence 3]
(1) L-Glutamate => N-Acetyl-L-glutamate. Acetyl-CoA + L-Glutamate <=> CoA + N-Acetyl-L-glutamate (R00259, EC 2.3.1.1). Catalysed by amino-acid N-acetyltransferase: T9R20_01495; glutamate N-acetyltransferase / amino-acid N-acetyltransferase: argJ (T9R20_11160).
(2) N-Acetyl-L-glutamate => N-Acetyl-L-glutamate 5-phosphate. ATP + N-Acetyl-L-glutamate <=> ADP + N-Acetyl-L-glutamate 5-phosphate (R02649, EC 2.7.2.8). Catalysed by acetylglutamate kinase: argB (T9R20_11155).
(3) N-Acetyl-L-glutamate 5-phosphate => N-Acetyl-L-glutamate 5-semialdehyde. N-Acetyl-L-glutamate 5-semialdehyde + Orthophosphate + NADP+ <=> N-Acetyl-L-glutamate 5-phosphate + NADPH + H+ (R03443, EC 1.2.1.38). Catalysed by N-acetyl-gamma-glutamyl-phosphate reductase: argC (T9R20_11165).
(4) N-Acetyl-L-glutamate 5-semialdehyde => N-Acetylornithine. N-Acetylornithine + 2-Oxoglutarate <=> N-Acetyl-L-glutamate 5-semialdehyde + L-Glutamate (R02283, EC 2.6.1.11). Catalysed by acetylornithine/N-succinyldiaminopimelate aminotransferase: T9R20_11150.
(5) N-Acetylornithine => L-Ornithine. N-Acetylornithine + L-Glutamate <=> L-Ornithine + N-Acetyl-L-glutamate (R02282, EC 2.3.1.35). Catalysed by glutamate N-acetyltransferase / amino-acid N-acetyltransferase: argJ.

[Reaction sequence 4]
(1) 3-Methyl-2-oxobutanoic acid + Acetyl-CoA => alpha-Isopropylmalate. alpha-Isopropylmalate + CoA <=> Acetyl-CoA + 3-Methyl-2-oxobutanoic acid + H2O (R01213, EC 2.3.3.13). Catalysed by 2-isopropylmalate synthase: leuA (T9R20_09115).
(2) alpha-Isopropylmalate => (2R,3S)-3-Isopropylmalate. alpha-Isopropylmalate <=> 2-Isopropylmaleate + H2O (R03968, EC 4.2.1.33). Catalysed by 3-isopropylmalate/(R)-2-methylmalate dehydratase large subunit: leuC (T9R20_03835), leuC (T9R20_08215); 3-isopropylmalate/(R)-2-methylmalate dehydratase small subunit: leuD (T9R20_03790), leuD (T9R20_08220). Then: (2R,3S)-3-Isopropylmalate <=> 2-Isopropylmaleate + H2O (R04001, EC 4.2.1.33). Catalysed by 3-isopropylmalate/(R)-2-methylmalate dehydratase large subunit: leuC; 3-isopropylmalate/(R)-2-methylmalate dehydratase small subunit: leuD.
(3) (2R,3S)-3-Isopropylmalate => 4-Methyl-2-oxopentanoate. (2R,3S)-3-Isopropylmalate + NAD+ <=> (2S)-2-Isopropyl-3-oxosuccinate + NADH + H+ (R04426, EC 1.1.1.85). Catalysed by 3-isopropylmalate dehydrogenase: T9R20_08125. Then: 4-Methyl-2-oxopentanoate + CO2 <=> (2S)-2-Isopropyl-3-oxosuccinate (R01652). Non-enzymatic.

[Reaction sequence 5 (genes listed for only part of it)]
(1) Pyruvate => (R)-2-Methylmalate. Reaction R07399. No gene is listed for this step.
(2) (R)-2-Methylmalate => 2-Methylmaleate. (R)-2-Methylmalate <=> 2-Methylmaleate + H2O (R03896, EC 4.2.1.35). Catalysed by 3-isopropylmalate/(R)-2-methylmalate dehydratase large subunit: leuC; 3-isopropylmalate/(R)-2-methylmalate dehydratase small subunit: leuD.
(3) 2-Methylmaleate => D-erythro-3-Methylmalate. 2-Methylmaleate + H2O <=> D-erythro-3-Methylmalate (R03898, EC 4.2.1.35). Catalysed by 3-isopropylmalate/(R)-2-methylmalate dehydratase large subunit: leuC; 3-isopropylmalate/(R)-2-methylmalate dehydratase small subunit: leuD.
(4) D-erythro-3-Methylmalate => 2-Oxobutanoate. 2-Oxobutanoate + CO2 + NADH + H+ <=> D-erythro-3-Methylmalate + NAD+ (R00994, EC 1.1.1.85). Catalysed by 3-isopropylmalate dehydrogenase: T9R20_08125.

[Further reactions]
- L-Aspartate => 4-Phospho-L-aspartate. ATP + L-Aspartate <=> ADP + 4-Phospho-L-aspartate (R00480, EC 2.7.2.4). Catalysed by aspartate kinase: T9R20_05845.
- 4-Phospho-L-aspartate => L-Aspartate 4-semialdehyde. L-Aspartate 4-semialdehyde + Orthophosphate + NADP+ <=> 4-Phospho-L-aspartate + NADPH + H+ (R02291, EC 1.2.1.11). Catalysed by aspartate-semialdehyde dehydrogenase: T9R20_05865.
- 2-Oxoglutarate <=> L-Glutamate. L-Alanine + 2-Oxoglutarate <=> Pyruvate + L-Glutamate (R00258, EC 2.6.1.2). Catalysed by alanine-synthesizing transaminase: T9R20_12130.
- Links 2-Oxoglutarate + L-Phenylalanine and L-Glutamate + Phenylpyruvate. L-Phenylalanine + 2-Oxoglutarate <=> Phenylpyruvate + L-Glutamate (R00694, EC 2.6.1.1). Catalysed by aspartate aminotransferase: T9R20_05190.
- Links 2-Oxoglutarate + L-Tyrosine and L-Glutamate + 3-(4-Hydroxyphenyl)pyruvate. L-Tyrosine + 2-Oxoglutarate <=> 3-(4-Hydroxyphenyl)pyruvate + L-Glutamate (R00734, EC 2.6.1.1). Catalysed by aspartate aminotransferase: T9R20_05190.
- 2-Oxoglutarate => Succinyl-CoA. 2-Oxoglutarate + CoA + NAD+ <=> Succinyl-CoA + CO2 + NADH + H+ (R08549, EC 1.2.1.105). Catalysed by dihydrolipoyl dehydrogenase: lpdA (T9R20_09335), lpdA (T9R20_10905); multifunctional 2-oxoglutarate metabolism enzyme: T9R20_12060.
- 2-Oxoadipate => Glutaryl-CoA. 2-Oxoadipate + CoA + NAD+ <=> Glutaryl-CoA + CO2 + NADH + H+ (R01933, EC 1.2.1.-). Catalysed by dihydrolipoyl dehydrogenase: lpdA.
- Pyruvate => Acetyl-CoA. Pyruvate + CoA + NAD+ <=> Acetyl-CoA + CO2 + NADH + H+ (R00209, EC 1.2.1.104). Catalysed by pyruvate dehydrogenase E1 component: aceE (T9R20_09225); dihydrolipoyl dehydrogenase: lpdA; pyruvate dehydrogenase E2 component (dihydrolipoyllysine-residue acetyltransferase): T9R20_06210, sucB (T9R20_09330).
- (S)-2-Acetolactate => (R)-Acetoin. (S)-2-Acetolactate <=> (R)-Acetoin + CO2 (R02948, EC 4.1.1.5). Catalysed by acetolactate decarboxylase: T9R20_08010.
- 3-Methyl-2-oxobutanoic acid => 2-Methylpropanoyl-CoA. 3-Methyl-2-oxobutanoic acid + CoA + NAD+ <=> 2-Methylpropanoyl-CoA + CO2 + NADH + H+ (R01210, EC 1.2.1.25). Catalysed by 2-oxoisovalerate dehydrogenase E1 component subunit alpha: pdhA (T9R20_10240), T9R20_16600; 2-oxoisovalerate dehydrogenase E1 component subunit beta: T9R20_10235, T9R20_16595; dihydrolipoyl dehydrogenase: lpdA; 2-oxoisovalerate dehydrogenase E2 component (dihydrolipoyl transacylase): T9R20_10230, T9R20_16590; 2-oxoisovalerate dehydrogenase E1 component: T9R20_06205.
- 2-Oxobutanoate <=> (S)-2-Aminobutanoate. (S)-2-Aminobutanoate + 2-Oxoglutarate <=> 2-Oxobutanoate + L-Glutamate (R10991, EC 2.6.1.42). Catalysed by branched-chain amino acid aminotransferase: T9R20_08130.
- (S)-3-Methyl-2-oxopentanoic acid => (S)-2-Methylbutanoyl-CoA. (S)-3-Methyl-2-oxopentanoic acid + CoA + NAD+ <=> (S)-2-Methylbutanoyl-CoA + CO2 + NADH + H+ (R03171, EC 1.2.1.25). Catalysed by 2-oxoisovalerate dehydrogenase E1 component subunit alpha: pdhA, T9R20_16600; 2-oxoisovalerate dehydrogenase E1 component subunit beta: T9R20_10235, T9R20_16595; dihydrolipoyl dehydrogenase: lpdA; 2-oxoisovalerate dehydrogenase E2 component (dihydrolipoyl transacylase): T9R20_10230, T9R20_16590; 2-oxoisovalerate dehydrogenase E1 component: T9R20_06205.
- Oxaloacetate <=> L-Aspartate. L-Aspartate + 2-Oxoglutarate <=> Oxaloacetate + L-Glutamate (R00355, EC 2.6.1.1). Catalysed by aspartate aminotransferase: T9R20_05190.
- alpha-Isopropylmalate => (2R,3S)-3-Isopropylmalate. (2R,3S)-3-Isopropylmalate <=> alpha-Isopropylmalate (R10170, EC 4.2.1.33). Catalysed by 3-isopropylmalate/(R)-2-methylmalate dehydratase large subunit: leuC; 3-isopropylmalate/(R)-2-methylmalate dehydratase small subunit: leuD.
- (2R,3S)-3-Isopropylmalate => 4-Methyl-2-oxopentanoate. (2R,3S)-3-Isopropylmalate + NAD+ <=> 4-Methyl-2-oxopentanoate + CO2 + NADH + H+ (R10052, EC 1.1.1.85). Catalysed by 3-isopropylmalate dehydrogenase: T9R20_08125.
- 4-Methyl-2-oxopentanoate <=> L-Leucine. L-Leucine + 2-Oxoglutarate <=> 4-Methyl-2-oxopentanoate + L-Glutamate (R01090, EC 2.6.1.42). Catalysed by branched-chain amino acid aminotransferase: T9R20_08130.
- 4-Methyl-2-oxopentanoate => 3-Methylbutanoyl-CoA. 4-Methyl-2-oxopentanoate + CoA + NAD+ <=> 3-Methylbutanoyl-CoA + CO2 + NADH + H+ (R01651, EC 1.2.1.25). Catalysed by 2-oxoisovalerate dehydrogenase E1 component subunit alpha: pdhA, T9R20_16600; 2-oxoisovalerate dehydrogenase E1 component subunit beta: T9R20_10235, T9R20_16595; dihydrolipoyl dehydrogenase: lpdA; 2-oxoisovalerate dehydrogenase E2 component (dihydrolipoyl transacylase): T9R20_10230, T9R20_16590; 2-oxoisovalerate dehydrogenase E1 component: T9R20_06205.
- 2-(2'-Methylthio)ethylmalic acid <=> 3-(2'-Methylthio)ethylmalic acid (R08620, EC 4.2.1.170). Catalysed by 3-isopropylmalate/(R)-2-methylmalate dehydratase large subunit: leuC.
- Links 2-Oxo-5-methylthiopentanoic acid and Homomethionine. 2-Oxo-5-methylthiopentanoic acid + L-Amino acid <=> Homomethionine + 2-Oxo acid (R08622, EC 2.6.1.-). Catalysed by branched-chain amino acid aminotransferase: T9R20_08130.
- 2-(3'-Methylthio)propylmalic acid <=> 3-(3'-Methylthio)propylmalic acid (R08624, EC 4.2.1.170). Catalysed by 3-isopropylmalate/(R)-2-methylmalate dehydratase large subunit: leuC.
- Links 2-Oxo-6-methylthiohexanoic acid and Dihomomethionine. 2-Oxo-6-methylthiohexanoic acid + L-Amino acid <=> Dihomomethionine + 2-Oxo acid (R08626, EC 2.6.1.-). Catalysed by branched-chain amino acid aminotransferase: T9R20_08130.
- 2-(4'-Methylthio)butylmalic acid <=> 3-(4'-Methylthio)butylmalic acid (R08628, EC 4.2.1.170). Catalysed by 3-isopropylmalate/(R)-2-methylmalate dehydratase large subunit: leuC.
- 2-(5'-Methylthio)pentylmalic acid <=> 3-(5'-Methylthio)pentylmalic acid (R08634, EC 4.2.1.170). Catalysed by 3-isopropylmalate/(R)-2-methylmalate dehydratase large subunit: leuC.
- 2-(6'-Methylthio)hexylmalic acid <=> 3-(6'-Methylthio)hexylmalic acid (R08641, EC 4.2.1.170). Catalysed by 3-isopropylmalate/(R)-2-methylmalate dehydratase large subunit: leuC.
- 2-(7'-Methylthio)heptylmalic acid <=> 3-(7'-Methylthio)heptylmalic acid (R08645, EC 4.2.1.170). Catalysed by 3-isopropylmalate/(R)-2-methylmalate dehydratase large subunit: leuC.

This pathway is 2-Oxocarboxylic acid metabolism - Microbacterium invictum.
KEGG pathway minv01210
Class: Pathway map

[Modules complete in this genome]
- Valine/isoleucine biosynthesis, pyruvate => valine / 2-oxobutanoate => isoleucine (M00019)
- Ornithine biosynthesis, glutamate => ornithine (M00028)
- Citrate cycle, first carbon oxidation, oxaloacetate => 2-oxoglutarate (M00010)
- Citrate cycle, second carbon oxidation, 2-oxoglutarate => oxaloacetate (M00011)
- Leucine biosynthesis, 2-oxoisovalerate => 2-oxoisocaproate (M00432)
- Pyruvate oxidation, pyruvate => acetyl-CoA (M00307)
